A KEGG organism pathway
Organism: Pseudomonas psychrophila (Prokaryotes > Bacteria > other Gammaproteobacteria > Pseudomonas) (part 1 of 2)
Genes are placed on KEGG's reference pathway by orthology. The organism may not use every step.

Reaction sequence 1
(1) L-Glutamate => L-Glutamyl-tRNA(Glu). tRNA(Glu) + L-Glutamate + ATP <=> L-Glutamyl-tRNA(Glu) + Diphosphate + AMP (R05578, EC 6.1.1.17). Catalysed by glutamyl-tRNA synthetase: G5J76_11990.
(2) L-Glutamyl-tRNA(Glu) => (S)-4-Amino-5-oxopentanoate. L-Glutamyl-tRNA(Glu) + NADPH + H+ <=> (S)-4-Amino-5-oxopentanoate + tRNA(Glu) + NADP+ (R04109, EC 1.2.1.70). Catalysed by glutamyl-tRNA reductase: G5J76_22910.
(3) (S)-4-Amino-5-oxopentanoate => 5-Aminolevulinate. 5-Aminolevulinate <=> (S)-4-Amino-5-oxopentanoate (R02272, EC 5.4.3.8). Catalysed by glutamate-1-semialdehyde 2,1-aminomutase: hemL (G5J76_06000).
(4) 5-Aminolevulinate => Porphobilinogen. 2 5-Aminolevulinate <=> Porphobilinogen + 2 H2O (R00036, EC 4.2.1.24). Catalysed by porphobilinogen synthase: hemB (G5J76_15685).
(5) Porphobilinogen => Hydroxymethylbilane. 4 Porphobilinogen + H2O <=> Hydroxymethylbilane + 4 Ammonia (R00084, EC 2.5.1.61). Catalysed by hydroxymethylbilane synthase: hemC (G5J76_02280).
(6) Hydroxymethylbilane => Uroporphyrinogen III. Hydroxymethylbilane <=> Uroporphyrinogen III + H2O (R03165, EC 4.2.1.75). Catalysed by uroporphyrinogen-III synthase: G5J76_02275.
(7) Uroporphyrinogen III => Coproporphyrinogen III. Uroporphyrinogen III <=> Coproporphyrinogen III + 4 CO2 (R03197, EC 4.1.1.37). Catalysed by uroporphyrinogen decarboxylase: hemE (G5J76_01290).
(8) Coproporphyrinogen III => Protoporphyrinogen IX. Coproporphyrinogen III + Oxygen <=> Protoporphyrinogen IX + 2 CO2 + 2 H2O (R03220, EC 1.3.3.3). Catalysed by coproporphyrinogen III oxidase: hemF (G5J76_03075). Alternatively: Coproporphyrinogen III + 2 S-Adenosyl-L-methionine <=> Protoporphyrinogen IX + 2 CO2 + 2 L-Methionine + 2 5'-Deoxyadenosine (R06895, EC 1.3.98.3). Catalysed by oxygen-independent coproporphyrinogen III oxidase: hemN (G5J76_11765).
(9) Protoporphyrinogen IX => Protoporphyrin. Protoporphyrinogen IX + 3 Acceptor <=> Protoporphyrin + 3 Reduced acceptor (R12605, EC 1.3.99.-). Catalysed by protoporphyrinogen IX oxidase: hemJ (G5J76_05330).
(10) Protoporphyrin => Heme. Protoporphyrin + Fe2+ <=> Heme + 2 H+ (R00310, EC 4.98.1.1). Catalysed by protoporphyrin/coproporphyrin ferrochelatase: hemH (G5J76_22820).

Reaction sequence 2
(1) Cob(II)yrinate a,c diamide => Adenosyl cobyrinate a,c diamide. 2 ATP + 2 Cob(II)yrinate a,c diamide + [Reduced NADPH---hemoprotein reductase] <=> 2 Triphosphate + 2 Adenosyl cobyrinate a,c diamide + [Oxidized NADPH---hemoprotein reductase] (R12184, EC 2.5.1.17). Catalysed by cob(I)alamin adenosyltransferase: G5J76_20375; cob(I)alamin adenosyltransferase: cobO (G5J76_08700).
(2) Adenosyl cobyrinate a,c diamide => Adenosyl cobyrinate hexaamide. Adenosyl cobyrinate a,c diamide + 4 L-Glutamine + 4 ATP + 4 H2O <=> Adenosyl cobyrinate hexaamide + 4 L-Glutamate + 4 Orthophosphate + 4 ADP (R05225, EC 6.3.5.10). Catalysed by adenosylcobyric acid synthase: G5J76_08725.
(3) Adenosyl cobyrinate hexaamide => Adenosyl cobinamide. ATP + Adenosyl cobyrinate hexaamide + (R)-1-Aminopropan-2-ol <=> ADP + Orthophosphate + Adenosyl cobinamide (R07302, EC 6.3.1.10). Catalysed by cobalamin biosynthesis protein CobC: G5J76_08720; adenosylcobinamide-phosphate synthase: G5J76_08715.
(4) Adenosyl cobinamide => Adenosyl cobinamide phosphate. Adenosyl cobinamide + ATP <=> Adenosyl cobinamide phosphate + ADP (R05221, EC 2.7.1.156). Catalysed by adenosylcobinamide kinase / adenosylcobinamide-phosphate guanylyltransferase: cobU (G5J76_08730). Alternatively: Adenosyl cobinamide + GTP <=> Adenosyl cobinamide phosphate + GDP (R06558, EC 2.7.1.156). Catalysed by adenosylcobinamide kinase / adenosylcobinamide-phosphate guanylyltransferase: cobU.
* Alternative to steps 3-4: Adenosyl cobyrinate hexaamide => Adenosyl cobinamide phosphate. Adenosyl cobyrinate hexaamide + D-1-Aminopropan-2-ol O-phosphate + ATP <=> Adenosyl cobinamide phosphate + ADP + Orthophosphate (R06529, EC 6.3.1.10). Catalysed by cobalamin biosynthesis protein CobC: G5J76_08720; adenosylcobinamide-phosphate synthase: G5J76_08715.
(5) Adenosyl cobinamide phosphate => Adenosine-GDP-cobinamide. Adenosyl cobinamide phosphate + GTP <=> Adenosine-GDP-cobinamide + Diphosphate (R05222, EC 2.7.7.62). Catalysed by adenosylcobinamide kinase / adenosylcobinamide-phosphate guanylyltransferase: cobU.
(6) New starting compound: Dimethylbenzimidazole => N1-(5-Phospho-alpha-D-ribosyl)-5,6-dimethylbenzimidazole. Nicotinate D-ribonucleotide + Dimethylbenzimidazole <=> Nicotinate + N1-(5-Phospho-alpha-D-ribosyl)-5,6-dimethylbenzimidazole + H+ (R04148, EC 2.4.2.21). Catalysed by nicotinate-nucleotide--dimethylbenzimidazole phosphoribosyltransferase: cobT (G5J76_08735).
(7) N1-(5-Phospho-alpha-D-ribosyl)-5,6-dimethylbenzimidazole => alpha-Ribazole. N1-(5-Phospho-alpha-D-ribosyl)-5,6-dimethylbenzimidazole + H2O <=> alpha-Ribazole + Orthophosphate (R04594, EC 3.1.3.73). Catalysed by alpha-ribazole phosphatase: G5J76_08740.
(8) Adenosine-GDP-cobinamide + alpha-Ribazole => Cobamide coenzyme. Cobamide coenzyme + GMP <=> Adenosine-GDP-cobinamide + alpha-Ribazole (R05223, EC 2.7.8.26). Catalysed by adenosylcobinamide-GDP ribazoletransferase: G5J76_08745.

Reaction sequence 3
(1) Malonyl-[acyl-carrier protein] => Malonyl-[acp] methyl ester. S-Adenosyl-L-methionine + Malonyl-[acyl-carrier protein] <=> S-Adenosyl-L-homocysteine + Malonyl-[acp] methyl ester (R09543, EC 2.1.1.197). Catalysed by malonyl-CoA O-methyltransferase: bioC (G5J76_04985).
(2) Malonyl-[acp] methyl ester => 3-Ketoglutaryl-[acp] methyl ester. Malonyl-[acp] methyl ester + Malonyl-[acyl-carrier protein] <=> 3-Ketoglutaryl-[acp] methyl ester + CO2 + Acyl-carrier protein (R10115, EC 2.3.1.179, 2.3.1.41). Catalysed by 3-oxoacyl-[acyl-carrier-protein] synthase I: G5J76_01245, fabB (G5J76_19470); 3-oxoacyl-[acyl-carrier-protein] synthase II: G5J76_01260, fabF (G5J76_09640).
(3) 3-Ketoglutaryl-[acp] methyl ester => 3-Hydroxyglutaryl-[acp] methyl ester. 3-Ketoglutaryl-[acp] methyl ester + NADPH + H+ <=> 3-Hydroxyglutaryl-[acp] methyl ester + NADP+ (R10116, EC 1.1.1.100). Catalysed by 3-oxoacyl-[acyl-carrier protein] reductase: G5J76_00150, fabG (G5J76_01255), G5J76_03400, G5J76_08345, fabG (G5J76_09630).
(4) 3-Hydroxyglutaryl-[acp] methyl ester => Enoylglutaryl-[acp] methyl ester. 3-Hydroxyglutaryl-[acp] methyl ester <=> Enoylglutaryl-[acp] methyl ester + H2O (R10117, EC 4.2.1.59). Catalysed by 3-hydroxyacyl-[acyl-carrier-protein] dehydratase: fabZ (G5J76_21600).
(5) Enoylglutaryl-[acp] methyl ester => Glutaryl-[acp] methyl ester. Enoylglutaryl-[acp] methyl ester + NADPH + H+ <=> Glutaryl-[acp] methyl ester + NADP+ (R10118, EC 1.3.1.10). Catalysed by enoyl-[acyl-carrier protein] reductase I: G5J76_19940.
(6) Glutaryl-[acp] methyl ester => 3-Ketopimeloyl-[acp] methyl ester. Glutaryl-[acp] methyl ester + Malonyl-[acyl-carrier protein] <=> 3-Ketopimeloyl-[acp] methyl ester + CO2 + Acyl-carrier protein (R10119, EC 2.3.1.179, 2.3.1.41). Catalysed by 3-oxoacyl-[acyl-carrier-protein] synthase I: G5J76_01245, fabB; 3-oxoacyl-[acyl-carrier-protein] synthase II: G5J76_01260, fabF.
(7) 3-Ketopimeloyl-[acp] methyl ester => 3-Hydroxypimeloyl-[acp] methyl ester. 3-Ketopimeloyl-[acp] methyl ester + NADPH + H+ <=> 3-Hydroxypimeloyl-[acp] methyl ester + NADP+ (R10120, EC 1.1.1.100). Catalysed by 3-oxoacyl-[acyl-carrier protein] reductase: G5J76_00150, fabG, G5J76_03400, G5J76_08345.
(8) 3-Hydroxypimeloyl-[acp] methyl ester => Enoylpimeloyl-[acp] methyl ester. 3-Hydroxypimeloyl-[acp] methyl ester <=> Enoylpimeloyl-[acp] methyl ester + H2O (R10121, EC 4.2.1.59). Catalysed by 3-hydroxyacyl-[acyl-carrier-protein] dehydratase: fabZ.
(9) Enoylpimeloyl-[acp] methyl ester => Pimeloyl-[acyl-carrier protein] methyl ester. Enoylpimeloyl-[acp] methyl ester + NADPH + H+ <=> Pimeloyl-[acyl-carrier protein] methyl ester + NADP+ (R10122, EC 1.3.1.10). Catalysed by enoyl-[acyl-carrier protein] reductase I: G5J76_19940.
(10) Pimeloyl-[acyl-carrier protein] methyl ester => Pimeloyl-[acyl-carrier protein]. Pimeloyl-[acyl-carrier protein] methyl ester + H2O <=> Pimeloyl-[acyl-carrier protein] + Methanol (R09725, EC 3.1.1.85). Catalysed by pimeloyl-[acyl-carrier protein] methyl ester esterase: G5J76_04980.

Reaction sequence 4
(1) GTP => 2,5-Diamino-6-(5-phospho-D-ribosylamino)pyrimidin-4(3H)-one. GTP + 4 H2O <=> Formate + 2,5-Diamino-6-(5-phospho-D-ribosylamino)pyrimidin-4(3H)-one + 2 Orthophosphate (R00425, EC 3.5.4.25). Catalysed by GTP cyclohydrolase II: ribA (G5J76_05730); 3,4-dihydroxy 2-butanone 4-phosphate synthase / GTP cyclohydrolase II: G5J76_05710.
(2) 2,5-Diamino-6-(5-phospho-D-ribosylamino)pyrimidin-4(3H)-one => 5-Amino-6-(5'-phosphoribosylamino)uracil. 2,5-Diamino-6-(5-phospho-D-ribosylamino)pyrimidin-4(3H)-one + H2O <=> 5-Amino-6-(5'-phosphoribosylamino)uracil + Ammonia (R03459, EC 3.5.4.26). Catalysed by diaminohydroxyphosphoribosylaminopyrimidine deaminase / 5-amino-6-(5-phosphoribosylamino)uracil reductase: ribD (G5J76_05700).
(3) 5-Amino-6-(5'-phosphoribosylamino)uracil => 5-Amino-6-(5'-phospho-D-ribitylamino)uracil. 5-Amino-6-(5'-phospho-D-ribitylamino)uracil + NADP+ <=> 5-Amino-6-(5'-phosphoribosylamino)uracil + NADPH + H+ (R03458, EC 1.1.1.193). Catalysed by diaminohydroxyphosphoribosylaminopyrimidine deaminase / 5-amino-6-(5-phosphoribosylamino)uracil reductase: ribD.
(4) 5-Amino-6-(5'-phospho-D-ribitylamino)uracil => 5-Amino-6-(1-D-ribitylamino)uracil. 5-Amino-6-(5'-phospho-D-ribitylamino)uracil + H2O <=> 5-Amino-6-(1-D-ribitylamino)uracil + Orthophosphate (R07280, EC 3.1.3.104). Catalysed by FMN hydrolase / 5-amino-6-(5-phospho-D-ribitylamino)uracil phosphatase: G5J76_03540.
(5) New starting compound: D-Ribulose 5-phosphate => L-3,4-Dihydroxybutan-2-one 4-phosphate. D-Ribulose 5-phosphate <=> L-3,4-Dihydroxybutan-2-one 4-phosphate + Formate (R07281, EC 4.1.99.12). Catalysed by 3,4-dihydroxy 2-butanone 4-phosphate synthase / GTP cyclohydrolase II: G5J76_05710.
(6) 5-Amino-6-(1-D-ribitylamino)uracil + L-3,4-Dihydroxybutan-2-one 4-phosphate => 6,7-Dimethyl-8-(D-ribityl)lumazine. 5-Amino-6-(1-D-ribitylamino)uracil + L-3,4-Dihydroxybutan-2-one 4-phosphate <=> 6,7-Dimethyl-8-(D-ribityl)lumazine + 2 H2O + Orthophosphate (R04457, EC 2.5.1.78). Catalysed by 6,7-dimethyl-8-ribityllumazine synthase: ribE (G5J76_05715), G5J76_20880.
(7) 6,7-Dimethyl-8-(D-ribityl)lumazine => Riboflavin. 2 6,7-Dimethyl-8-(D-ribityl)lumazine <=> Riboflavin + 5-Amino-6-(1-D-ribitylamino)uracil (R00066, EC 2.5.1.9). Catalysed by riboflavin synthase: G5J76_05705.
(8) Riboflavin => FMN. ATP + Riboflavin <=> ADP + FMN (R00549, EC 2.7.1.26). Catalysed by riboflavin kinase / FMN adenylyltransferase: ribF (G5J76_06420).
(9) FMN => FAD. ATP + FMN <=> Diphosphate + FAD (R00161, EC 2.7.7.2). Catalysed by riboflavin kinase / FMN adenylyltransferase: ribF.

Reaction sequence 5
(1) Chorismate <=> 4-Hydroxybenzoate. 4-Hydroxybenzoate + Pyruvate <=> Chorismate (R01302, EC 4.1.3.40). Catalysed by chorismate lyase: G5J76_03840.
(2) 4-Hydroxybenzoate + all-trans-Polyprenyl diphosphate => 4-Hydroxy-3-polyprenylbenzoate. all-trans-Polyprenyl diphosphate + 4-Hydroxybenzoate <=> 4-Hydroxy-3-polyprenylbenzoate + Diphosphate (R05000, EC 2.5.1.39). Catalysed by 4-hydroxybenzoate polyprenyltransferase: ubiA (G5J76_03845).
(3) 4-Hydroxy-3-polyprenylbenzoate => 2-Polyprenylphenol. 2-Polyprenylphenol + CO2 <=> 4-Hydroxy-3-polyprenylbenzoate (R04985, EC 4.1.1.98). Catalysed by 4-hydroxy-3-polyprenylbenzoate decarboxylase: ubiD (G5J76_02155); flavin prenyltransferase: G5J76_05820.
(4) 2-Polyprenylphenol => 2-Polyprenyl-6-hydroxyphenol. 2-Polyprenylphenol + NADPH + H+ + Oxygen <=> 2-Polyprenyl-6-hydroxyphenol + NADP+ + H2O (R08768, EC 1.14.13.240). Catalysed by 2-polyprenylphenol 6-hydroxylase: G5J76_02065.
(5) 2-Polyprenyl-6-hydroxyphenol => 2-Polyprenyl-6-methoxyphenol. 2-Polyprenyl-6-hydroxyphenol + S-Adenosyl-L-methionine <=> 2-Polyprenyl-6-methoxyphenol + S-Adenosyl-L-homocysteine (R08769, EC 2.1.1.222). Catalysed by 2-polyprenyl-6-hydroxyphenyl methylase / 3-demethylubiquinone-9 3-methyltransferase: ubiG (G5J76_11520).
(6) 2-Polyprenyl-6-methoxyphenol => 2-Methoxy-6-all-trans-polyprenyl-1,4-benzoquinol. 2-Polyprenyl-6-methoxyphenol + Oxygen <=> 2-Methoxy-6-all-trans-polyprenyl-1,4-benzoquinol + H2O (R12658, EC 1.14.13.-). Catalysed by 2-octaprenyl-6-methoxyphenol hydroxylase: ubiH (G5J76_02070).
(7) 2-Methoxy-6-all-trans-polyprenyl-1,4-benzoquinol => 5-Methoxy-2-methyl-3-(all-trans-polyprenyl)benzene-1,4-diol. S-Adenosyl-L-methionine + 2-Methoxy-6-all-trans-polyprenyl-1,4-benzoquinol <=> S-Adenosyl-L-homocysteine + 5-Methoxy-2-methyl-3-(all-trans-polyprenyl)benzene-1,4-diol (R09737, EC 2.1.1.201). Catalysed by demethylmenaquinone methyltransferase / 2-methoxy-6-polyprenyl-1,4-benzoquinol methylase: ubiE (G5J76_01415).
(8) 5-Methoxy-2-methyl-3-(all-trans-polyprenyl)benzene-1,4-diol => 3-Demethylubiquinol. 5-Methoxy-2-methyl-3-(all-trans-polyprenyl)benzene-1,4-diol + Reduced acceptor + Oxygen <=> 3-Demethylubiquinol + Acceptor + H2O (R12067, EC 1.14.99.60). Catalysed by 3-demethoxyubiquinol 3-hydroxylase: coq7 (G5J76_05305).
(9) 3-Demethylubiquinol => Ubiquinol. S-Adenosyl-L-methionine + 3-Demethylubiquinol <=> S-Adenosyl-L-homocysteine + Ubiquinol (R12657, EC 2.1.1.64). Catalysed by 2-polyprenyl-6-hydroxyphenyl methylase / 3-demethylubiquinone-9 3-methyltransferase: ubiG.

Reaction sequence 6
(1) L-Glutamyl-tRNA(Glu) => (S)-4-Amino-5-oxopentanoate. Reaction R04109 (G5J76_22910), as in step 2 of reaction sequence 1.
(2) (S)-4-Amino-5-oxopentanoate => 5-Aminolevulinate. Reaction R02272 (hemL), as in step 3 of reaction sequence 1.
(3) 5-Aminolevulinate => Porphobilinogen. Reaction R00036 (hemB), as in step 4 of reaction sequence 1.
(4) Porphobilinogen => Hydroxymethylbilane. Reaction R00084 (hemC), as in step 5 of reaction sequence 1.
(5) Hydroxymethylbilane => Uroporphyrinogen III. Reaction R03165 (G5J76_02275), as in step 6 of reaction sequence 1.
(6) Uroporphyrinogen III => Precorrin 2. 2 S-Adenosyl-L-methionine + Uroporphyrinogen III <=> 2 S-Adenosyl-L-homocysteine + Precorrin 2 (R03194, EC 2.1.1.107). Catalysed by uroporphyrin-III C-methyltransferase / precorrin-2 dehydrogenase / sirohydrochlorin ferrochelatase: cobA (G5J76_11430); uroporphyrin-III C-methyltransferase: cobA (G5J76_23800); uroporphyrin-III C-methyltransferase: G5J76_02270.
(7) Precorrin 2 => Sirohydrochlorin. Precorrin 2 + NAD+ <=> Sirohydrochlorin + NADH + H+ (R03947, EC 1.3.1.76). Catalysed by uroporphyrin-III C-methyltransferase / precorrin-2 dehydrogenase / sirohydrochlorin ferrochelatase: cobA.
(8) Sirohydrochlorin => Siroheme. Siroheme + 2 H+ <=> Fe2+ + Sirohydrochlorin (R02864, EC 4.99.1.4). Catalysed by uroporphyrin-III C-methyltransferase / precorrin-2 dehydrogenase / sirohydrochlorin ferrochelatase: cobA.

Reaction sequence 7 (genes listed for only part of it)
(1) GTP => Formamidopyrimidine nucleoside triphosphate. GTP + H2O <=> Formamidopyrimidine nucleoside triphosphate (R00428, EC 3.5.4.16). Catalysed by GTP cyclohydrolase IA: folE (G5J76_18530), folE (G5J76_22500); GTP cyclohydrolase IB: G5J76_02800.
(2) Formamidopyrimidine nucleoside triphosphate => 2,5-Diaminopyrimidine nucleoside triphosphate. Formamidopyrimidine nucleoside triphosphate + H2O <=> 2,5-Diaminopyrimidine nucleoside triphosphate + Formate (R05046, EC 3.5.4.16). Catalysed by GTP cyclohydrolase IA: folE; GTP cyclohydrolase IB: G5J76_02800.
(3) 2,5-Diaminopyrimidine nucleoside triphosphate <=> 2,5-Diamino-6-(5'-triphosphoryl-3',4'-trihydroxy-2'-oxopentyl)-amino-4-oxopyrimidine (R05048, EC 3.5.4.16). Catalysed by GTP cyclohydrolase IA: folE; GTP cyclohydrolase IB: G5J76_02800.
(4) 2,5-Diamino-6-(5'-triphosphoryl-3',4'-trihydroxy-2'-oxopentyl)-amino-4-oxopyrimidine => 7,8-Dihydroneopterin 3'-triphosphate. 7,8-Dihydroneopterin 3'-triphosphate + H2O <=> 2,5-Diamino-6-(5'-triphosphoryl-3',4'-trihydroxy-2'-oxopentyl)-amino-4-oxopyrimidine (R04639, EC 3.5.4.16). Catalysed by GTP cyclohydrolase IA: folE; GTP cyclohydrolase IB: G5J76_02800.
(5) 7,8-Dihydroneopterin 3'-triphosphate => Dihydroneopterin phosphate. Reaction R04638. No gene is listed for this step.
(6) Dihydroneopterin phosphate => 7,8-Dihydroneopterin. Reaction R04621. No gene is listed for this step.
* Alternative to steps 5-6: 7,8-Dihydroneopterin 3'-triphosphate => 7,8-Dihydroneopterin. 7,8-Dihydroneopterin 3'-triphosphate + 3 H2O <=> 7,8-Dihydroneopterin + 3 Orthophosphate (R04620, EC 3.1.3.1). Catalysed by alkaline phosphatase D: G5J76_01090.
(7) 7,8-Dihydroneopterin => 6-(Hydroxymethyl)-7,8-dihydropterin. 7,8-Dihydroneopterin <=> Glycolaldehyde + 6-(Hydroxymethyl)-7,8-dihydropterin (R03504, EC 4.1.2.25). Catalysed by 7,8-dihydroneopterin aldolase/epimerase/oxygenase: folB (G5J76_05135).
(8) 6-(Hydroxymethyl)-7,8-dihydropterin => 6-Hydroxymethyl-7,8-dihydropterin diphosphate. ATP + 6-(Hydroxymethyl)-7,8-dihydropterin <=> AMP + 6-Hydroxymethyl-7,8-dihydropterin diphosphate (R03503, EC 2.7.6.3). Catalysed by 2-amino-4-hydroxy-6-hydroxymethyldihydropteridine diphosphokinase: folK (G5J76_05140), folK (G5J76_23355).
(9) From the product of step 7: 6-(Hydroxymethyl)-7,8-dihydropterin => Dihydropteroate. 6-(Hydroxymethyl)-7,8-dihydropterin + 4-Aminobenzoate <=> Dihydropteroate + H2O (R03066, EC 2.5.1.15). Catalysed by dihydropteroate synthase: folP (G5J76_23460).
(10) From the product of step 8: 6-Hydroxymethyl-7,8-dihydropterin diphosphate => Dihydropteroate. 6-Hydroxymethyl-7,8-dihydropterin diphosphate + 4-Aminobenzoate <=> Diphosphate + Dihydropteroate (R03067, EC 2.5.1.15). Catalysed by dihydropteroate synthase: folP.
(11) Dihydropteroate => Dihydrofolate. ATP + Dihydropteroate + L-Glutamate <=> ADP + Orthophosphate + Dihydrofolate (R02237, EC 6.3.2.12, 6.3.2.17). Catalysed by dihydrofolate synthase / folylpolyglutamate synthase: folC (G5J76_12845).
(12) Dihydrofolate <=> Tetrahydrofolate. Tetrahydrofolate + NAD+ <=> Dihydrofolate + NADH + H+ (R00936, EC 1.5.1.3). Catalysed by dihydrofolate reductase: G5J76_04215. Alternatively: Tetrahydrofolate + NADP+ <=> Dihydrofolate + NADPH + H+ (R00939, EC 1.5.1.3). Catalysed by dihydrofolate reductase: G5J76_04215.

Reaction sequence 8
(1) D-Erythrose 4-phosphate <=> 4-Phospho-D-erythronate. D-Erythrose 4-phosphate + NAD+ + H2O <=> 4-Phospho-D-erythronate + NADH + H+ (R01825, EC 1.2.1.72). Catalysed by D-erythrose 4-phosphate dehydrogenase: epd (G5J76_04630).
(2) 4-Phospho-D-erythronate <=> 2-Oxo-3-hydroxy-4-phosphobutanoate. 4-Phospho-D-erythronate + NAD+ <=> 2-Oxo-3-hydroxy-4-phosphobutanoate + NADH + H+ (R04210, EC 1.1.1.290). Catalysed by erythronate-4-phosphate dehydrogenase: pdxB (G5J76_11880).
(3) 2-Oxo-3-hydroxy-4-phosphobutanoate <=> O-Phospho-4-hydroxy-L-threonine. O-Phospho-4-hydroxy-L-threonine + 2-Oxoglutarate <=> 2-Oxo-3-hydroxy-4-phosphobutanoate + L-Glutamate (R05085, EC 2.6.1.52). Catalysed by phosphoserine aminotransferase: serC (G5J76_11540).
(4) O-Phospho-4-hydroxy-L-threonine => 2-Amino-3-oxo-4-phosphonooxybutyrate. O-Phospho-4-hydroxy-L-threonine + NAD+ <=> 2-Amino-3-oxo-4-phosphonooxybutyrate + NADH + H+ (R05681, EC 1.1.1.262). Catalysed by 4-hydroxythreonine-4-phosphate dehydrogenase: pdxA (G5J76_05185).
(5) 2-Amino-3-oxo-4-phosphonooxybutyrate => 3-Amino-2-oxopropyl phosphate. 2-Amino-3-oxo-4-phosphonooxybutyrate <=> 3-Amino-2-oxopropyl phosphate + CO2 (R07406, EC 1.1.1.262). Catalysed by 4-hydroxythreonine-4-phosphate dehydrogenase: pdxA.
(6) 3-Amino-2-oxopropyl phosphate => Pyridoxine phosphate. 3-Amino-2-oxopropyl phosphate + 1-Deoxy-D-xylulose 5-phosphate <=> Pyridoxine phosphate + Orthophosphate + 2 H2O (R05838, EC 2.6.99.2). Catalysed by pyridoxine 5-phosphate synthase: pdxJ (G5J76_22045).
(7) Pyridoxine phosphate => Pyridoxal phosphate. Pyridoxine phosphate + Oxygen <=> Hydrogen peroxide + Pyridoxal phosphate (R00278, EC 1.4.3.5). Catalysed by pyridoxamine 5'-phosphate oxidase: pdxH (G5J76_07995).

Reaction sequence 9
(1) UMP <=> UDP. ATP + UMP <=> ADP + UDP (R00158, EC 2.7.4.22). Catalysed by uridylate kinase: pyrH (G5J76_21645).
(2) UDP <=> UTP. ATP + UDP <=> ADP + UTP (R00156, EC 2.7.4.6). Catalysed by nucleoside-diphosphate kinase: ndk (G5J76_07430).
(3) UTP => CTP. ATP + UTP + Ammonia <=> ADP + Orthophosphate + CTP (R00571, EC 6.3.4.2). Catalysed by CTP synthase: G5J76_21565. Alternatively: ATP + UTP + L-Glutamine + H2O <=> ADP + Orthophosphate + CTP + L-Glutamate (R00573, EC 6.3.4.2). Catalysed by CTP synthase: G5J76_21565.
(4) CTP <=> CDP. ATP + CDP <=> ADP + CTP (R00570, EC 2.7.4.6). Catalysed by nucleoside-diphosphate kinase: ndk.

Reaction sequence 10
(1) L-Aspartate => Iminoaspartate. L-Aspartate + Oxygen <=> Iminoaspartate + Hydrogen peroxide (R00481, EC 1.4.3.16). Catalysed by L-aspartate oxidase: nadB (G5J76_21345).
(2) Iminoaspartate => Quinolinate. Quinolinate + 2 H2O + Orthophosphate <=> Iminoaspartate + Glycerone phosphate (R04292, EC 2.5.1.72). Catalysed by quinolinate synthase: nadA (G5J76_20090).
(3) Quinolinate => Nicotinate D-ribonucleotide. Nicotinate D-ribonucleotide + Diphosphate + CO2 <=> Quinolinate + 5-Phospho-alpha-D-ribose 1-diphosphate (R03348, EC 2.4.2.19). Catalysed by nicotinate-nucleotide pyrophosphorylase (carboxylating): G5J76_06605.
(4) Nicotinate D-ribonucleotide => Deamino-NAD+. ATP + Nicotinate D-ribonucleotide <=> Diphosphate + Deamino-NAD+ (R03005, EC 2.7.7.18). Catalysed by nicotinate-nucleotide adenylyltransferase: nadD (G5J76_05870).
(5) Deamino-NAD+ => NAD+. ATP + Deamino-NAD+ + Ammonia <=> AMP + Diphosphate + NAD+ (R00189, EC 6.3.1.5). Catalysed by NAD+ synthase: nadE (G5J76_00655).

Reaction sequence 11
(1) Pantothenate => D-4'-Phosphopantothenate. ATP + Pantothenate <=> ADP + D-4'-Phosphopantothenate (R03018, EC 2.7.1.33). Catalysed by type III pantothenate kinase: G5J76_05380.
(2) D-4'-Phosphopantothenate => (R)-4'-Phosphopantothenoyl-L-cysteine. CTP + D-4'-Phosphopantothenate + L-Cysteine <=> CMP + Diphosphate + (R)-4'-Phosphopantothenoyl-L-cysteine (R04231, EC 6.3.2.5). Catalysed by phosphopantothenoylcysteine decarboxylase / phosphopantothenate---cysteine ligase: coaBC (G5J76_03715).
(3) (R)-4'-Phosphopantothenoyl-L-cysteine => Pantetheine 4'-phosphate. (R)-4'-Phosphopantothenoyl-L-cysteine <=> Pantetheine 4'-phosphate + CO2 (R03269, EC 4.1.1.36). Catalysed by phosphopantothenoylcysteine decarboxylase / phosphopantothenate---cysteine ligase: coaBC.
(4) Pantetheine 4'-phosphate => Dephospho-CoA. ATP + Pantetheine 4'-phosphate <=> Diphosphate + Dephospho-CoA (R03035, EC 2.7.7.3). Catalysed by pantetheine-phosphate adenylyltransferase: coaD (G5J76_04255).
(5) Dephospho-CoA => CoA. ATP + Dephospho-CoA <=> ADP + CoA (R00130, EC 2.7.1.24). Catalysed by dephospho-CoA kinase: G5J76_06565.

Reaction sequence 12
(1) Pimeloyl-[acyl-carrier protein] => 8-Amino-7-oxononanoate. Pimeloyl-[acyl-carrier protein] + L-Alanine <=> 8-Amino-7-oxononanoate + Acyl-carrier protein + CO2 (R10124, EC 2.3.1.47). Catalysed by 8-amino-7-oxononanoate synthase: bioF (G5J76_04975).
(2) New starting compound: Pimeloyl-CoA => 8-Amino-7-oxononanoate. Pimeloyl-CoA + L-Alanine <=> 8-Amino-7-oxononanoate + CoA + CO2 (R03210, EC 2.3.1.47). Catalysed by 8-amino-7-oxononanoate synthase: bioF.

This pathway is Biosynthesis of cofactors - Pseudomonas psychrophila.
KEGG pathway ppsh01240
Class: Pathway map
